Pathway: Biosynthesis of secondary metabolites - Rhizobium sp. 11515TR (part 1 of 3)
KEGG pathway rhr01110
Organism: Rhizobium sp. 11515TR (Prokaryotes > Bacteria > Alphaproteobacteria > Rhizobium)
The steps and any description are KEGG's general ones. This genome's genes are matched to them by orthology.
Class: Pathway map

[Valine/isoleucine biosynthesis, pyruvate => valine / 2-oxobutanoate => isoleucine (module M00019, complete in this genome)]
(1) Pyruvate <=> (S)-2-Acetolactate. (S)-2-Acetolactate + CO2 <=> 2 Pyruvate (R00226, EC 2.2.1.6). Catalysed by acetolactate synthase I/II/III large subunit: CKA34_02185, CKA34_03285, CKA34_14430, CKA34_14915, CKA34_23105, CKA34_28435, CKA34_30400, CKA34_30475; acetolactate synthase I/III small subunit: CKA34_14425.
(2) (S)-2-Acetolactate <=> 3-Hydroxy-3-methyl-2-oxobutanoic acid (R05071, EC 1.1.1.86). Catalysed by ketol-acid reductoisomerase: CKA34_14315.
(3) 3-Hydroxy-3-methyl-2-oxobutanoic acid <=> (R)-2,3-Dihydroxy-3-methylbutanoate. (R)-2,3-Dihydroxy-3-methylbutanoate + NADP+ <=> 3-Hydroxy-3-methyl-2-oxobutanoic acid + NADPH + H+ (R04440, EC 1.1.1.86). Catalysed by ketol-acid reductoisomerase: CKA34_14315.
  Alternative to steps 2-3: (S)-2-Acetolactate => (R)-2,3-Dihydroxy-3-methylbutanoate. (R)-2,3-Dihydroxy-3-methylbutanoate + NADP+ <=> (S)-2-Acetolactate + NADPH + H+ (R04439, EC 1.1.1.86). Catalysed by ketol-acid reductoisomerase: CKA34_14315.
(4) (R)-2,3-Dihydroxy-3-methylbutanoate <=> 3-Methyl-2-oxobutanoic acid. (R)-2,3-Dihydroxy-3-methylbutanoate <=> 3-Methyl-2-oxobutanoic acid + H2O (R04441, EC 4.2.1.9). Catalysed by dihydroxy-acid dehydratase: CKA34_11125.
(5) 3-Methyl-2-oxobutanoic acid <=> L-Valine. L-Valine + 2-Oxoglutarate <=> 3-Methyl-2-oxobutanoic acid + L-Glutamate (R01214, EC 2.6.1.42). Catalysed by branched-chain amino acid aminotransferase: CKA34_08285, CKA34_17865.
(6) New starting compound: 2-Oxobutanoate <=> (S)-2-Aceto-2-hydroxybutanoate. Pyruvate + 2-Oxobutanoate <=> (S)-2-Aceto-2-hydroxybutanoate + CO2 (R08648, EC 2.2.1.6). Catalysed by acetolactate synthase I/II/III large subunit: CKA34_02185, CKA34_03285, CKA34_14430, CKA34_14915, CKA34_23105, CKA34_28435, CKA34_30400, CKA34_30475; acetolactate synthase I/III small subunit: CKA34_14425.
(7) (S)-2-Aceto-2-hydroxybutanoate <=> (R)-3-Hydroxy-3-methyl-2-oxopentanoate (R05069, EC 1.1.1.86). Catalysed by ketol-acid reductoisomerase: CKA34_14315.
(8) (R)-3-Hydroxy-3-methyl-2-oxopentanoate <=> (R)-2,3-Dihydroxy-3-methylpentanoate. (R)-2,3-Dihydroxy-3-methylpentanoate + NADP+ <=> (R)-3-Hydroxy-3-methyl-2-oxopentanoate + NADPH + H+ (R05068, EC 1.1.1.86). Catalysed by ketol-acid reductoisomerase: CKA34_14315.
(9) (R)-2,3-Dihydroxy-3-methylpentanoate <=> (S)-3-Methyl-2-oxopentanoic acid. (R)-2,3-Dihydroxy-3-methylpentanoate <=> (S)-3-Methyl-2-oxopentanoic acid + H2O (R05070, EC 4.2.1.9). Catalysed by dihydroxy-acid dehydratase: CKA34_11125.
(10) (S)-3-Methyl-2-oxopentanoic acid <=> L-Isoleucine. L-Isoleucine + 2-Oxoglutarate <=> (S)-3-Methyl-2-oxopentanoic acid + L-Glutamate (R02199, EC 2.6.1.42). Catalysed by branched-chain amino acid aminotransferase: CKA34_08285, CKA34_17865.

[Histidine biosynthesis, PRPP => histidine (module M00026, complete in this genome)]
(1) 5-Phospho-alpha-D-ribose 1-diphosphate <=> 1-(5-Phospho-D-ribosyl)-ATP. 1-(5-Phospho-D-ribosyl)-ATP + Diphosphate <=> ATP + 5-Phospho-alpha-D-ribose 1-diphosphate (R01071, EC 2.4.2.17). Catalysed by ATP phosphoribosyltransferase: hisG (CKA34_07050); ATP phosphoribosyltransferase regulatory subunit: hisZ (CKA34_07045).
(2) 1-(5-Phospho-D-ribosyl)-ATP <=> Phosphoribosyl-AMP. 1-(5-Phospho-D-ribosyl)-ATP + H2O <=> Phosphoribosyl-AMP + Diphosphate (R04035, EC 3.6.1.31). Catalysed by phosphoribosyl-ATP pyrophosphohydrolase: CKA34_03060.
(3) Phosphoribosyl-AMP <=> 5-(5-Phospho-D-ribosylaminoformimino)-1-(5-phosphoribosyl)-imidazole-4-carboxamide. Phosphoribosyl-AMP + H2O <=> 5-(5-Phospho-D-ribosylaminoformimino)-1-(5-phosphoribosyl)-imidazole-4-carboxamide (R04037, EC 3.5.4.19). Catalysed by phosphoribosyl-AMP cyclohydrolase: CKA34_12795.
(4) 5-(5-Phospho-D-ribosylaminoformimino)-1-(5-phosphoribosyl)-imidazole-4-carboxamide <=> N-(5'-Phospho-D-1'-ribulosylformimino)-5-amino-1-(5''-phospho-D-ribosyl)-4-imidazolecarboxamide (R04640, EC 5.3.1.16). Catalysed by phosphoribosylformimino-5-aminoimidazole carboxamide ribotide isomerase: hisA (CKA34_03070).
(5) N-(5'-Phospho-D-1'-ribulosylformimino)-5-amino-1-(5''-phospho-D-ribosyl)-4-imidazolecarboxamide <=> D-erythro-1-(Imidazol-4-yl)glycerol 3-phosphate. N-(5'-Phospho-D-1'-ribulosylformimino)-5-amino-1-(5''-phospho-D-ribosyl)-4-imidazolecarboxamide + L-Glutamine <=> D-erythro-1-(Imidazol-4-yl)glycerol 3-phosphate + 1-(5'-Phosphoribosyl)-5-amino-4-imidazolecarboxamide + L-Glutamate (R04558, EC 4.3.2.10). Catalysed by imidazole glycerol-phosphate synthase subunit HisF: CKA34_03065; imidazole glycerol-phosphate synthase subunit HisH: hisH (CKA34_03075).
(6) D-erythro-1-(Imidazol-4-yl)glycerol 3-phosphate <=> 3-(Imidazol-4-yl)-2-oxopropyl phosphate. D-erythro-1-(Imidazol-4-yl)glycerol 3-phosphate <=> 3-(Imidazol-4-yl)-2-oxopropyl phosphate + H2O (R03457, EC 4.2.1.19). Catalysed by imidazoleglycerol-phosphate dehydratase: CKA34_03085.
(7) 3-(Imidazol-4-yl)-2-oxopropyl phosphate <=> L-Histidinol phosphate. L-Histidinol phosphate + 2-Oxoglutarate <=> 3-(Imidazol-4-yl)-2-oxopropyl phosphate + L-Glutamate (R03243, EC 2.6.1.9). Catalysed by histidinol-phosphate aminotransferase: CKA34_08000, CKA34_08805, CKA34_19335.
(8) L-Histidinol phosphate <=> L-Histidinol. L-Histidinol phosphate + H2O <=> L-Histidinol + Orthophosphate (R03013, EC 3.1.3.15). Catalysed by histidinol-phosphatase: hisN (CKA34_18045), hisN (CKA34_28355).
(9) L-Histidinol <=> L-Histidinal. L-Histidinol + NAD+ <=> L-Histidinal + NADH + H+ (R03012, EC 1.1.1.23). Catalysed by histidinol dehydrogenase: hisD (CKA34_18745).
(10) L-Histidinal <=> L-Histidine. L-Histidinal + H2O + NAD+ <=> L-Histidine + NADH + H+ (R01163, EC 1.1.1.23). Catalysed by histidinol dehydrogenase: hisD.

[C5 isoprenoid biosynthesis, non-mevalonate pathway (module M00096, complete in this genome)]
(1) D-Glyceraldehyde 3-phosphate + Pyruvate <=> 1-Deoxy-D-xylulose 5-phosphate. Pyruvate + D-Glyceraldehyde 3-phosphate <=> 1-Deoxy-D-xylulose 5-phosphate + CO2 (R05636, EC 2.2.1.7). Catalysed by 1-deoxy-D-xylulose-5-phosphate synthase: CKA34_07545.
(2) 1-Deoxy-D-xylulose 5-phosphate <=> 2-C-Methyl-D-erythritol 4-phosphate. 2-C-Methyl-D-erythritol 4-phosphate + NADP+ <=> 1-Deoxy-D-xylulose 5-phosphate + NADPH + H+ (R05688, EC 1.1.1.267). Catalysed by 1-deoxy-D-xylulose-5-phosphate reductoisomerase: CKA34_19475.
(3) 2-C-Methyl-D-erythritol 4-phosphate <=> 4-(Cytidine 5'-diphospho)-2-C-methyl-D-erythritol. 2-C-Methyl-D-erythritol 4-phosphate + CTP <=> 4-(Cytidine 5'-diphospho)-2-C-methyl-D-erythritol + Diphosphate (R05633, EC 2.7.7.60). Catalysed by 2-C-methyl-D-erythritol 4-phosphate cytidylyltransferase / 2-C-methyl-D-erythritol 2,4-cyclodiphosphate synthase: ispDF (CKA34_12105).
(4) 4-(Cytidine 5'-diphospho)-2-C-methyl-D-erythritol <=> 2-Phospho-4-(cytidine 5'-diphospho)-2-C-methyl-D-erythritol. 4-(Cytidine 5'-diphospho)-2-C-methyl-D-erythritol + ATP <=> 2-Phospho-4-(cytidine 5'-diphospho)-2-C-methyl-D-erythritol + ADP (R05634, EC 2.7.1.148). Catalysed by 4-diphosphocytidyl-2-C-methyl-D-erythritol kinase: CKA34_07310.
(5) 2-Phospho-4-(cytidine 5'-diphospho)-2-C-methyl-D-erythritol <=> 2-C-Methyl-D-erythritol 2,4-cyclodiphosphate. 2-Phospho-4-(cytidine 5'-diphospho)-2-C-methyl-D-erythritol <=> 2-C-Methyl-D-erythritol 2,4-cyclodiphosphate + CMP (R05637, EC 4.6.1.12). Catalysed by 2-C-methyl-D-erythritol 4-phosphate cytidylyltransferase / 2-C-methyl-D-erythritol 2,4-cyclodiphosphate synthase: ispDF.
(6) 2-C-Methyl-D-erythritol 2,4-cyclodiphosphate <=> 1-Hydroxy-2-methyl-2-butenyl 4-diphosphate. 2-C-Methyl-D-erythritol 2,4-cyclodiphosphate + 2 Reduced ferredoxin <=> 1-Hydroxy-2-methyl-2-butenyl 4-diphosphate + H2O + 2 Oxidized ferredoxin (R08689, EC 1.17.7.1). Catalysed by (E)-4-hydroxy-3-methylbut-2-enyl-diphosphate synthase: CKA34_01295. Alternatively: 1-Hydroxy-2-methyl-2-butenyl 4-diphosphate + H2O + Oxidized flavodoxin <=> 2-C-Methyl-D-erythritol 2,4-cyclodiphosphate + Reduced flavodoxin (R10859, EC 1.17.7.3). Catalysed by (E)-4-hydroxy-3-methylbut-2-enyl-diphosphate synthase: CKA34_01295.
(7) 1-Hydroxy-2-methyl-2-butenyl 4-diphosphate <=> Isopentenyl diphosphate. 1-Hydroxy-2-methyl-2-butenyl 4-diphosphate + 2 Reduced ferredoxin + 2 H+ <=> Isopentenyl diphosphate + 2 Oxidized ferredoxin + H2O (R05884, EC 1.17.7.4). Catalysed by 4-hydroxy-3-methylbut-2-en-1-yl diphosphate reductase: ispH (CKA34_07720).
(8) Isopentenyl diphosphate <=> Dimethylallyl diphosphate (R01123, EC 5.3.3.2). Catalysed by isopentenyl-diphosphate Delta-isomerase: CKA34_05780.

[Shikimate pathway, phosphoenolpyruvate + erythrose-4P => chorismate (module M00022, complete in this genome)]
(1) Phosphoenolpyruvate + D-Erythrose 4-phosphate <=> 2-Dehydro-3-deoxy-D-arabino-heptonate 7-phosphate. Phosphoenolpyruvate + D-Erythrose 4-phosphate + H2O <=> 2-Dehydro-3-deoxy-D-arabino-heptonate 7-phosphate + Orthophosphate (R01826, EC 2.5.1.54). Catalysed by 3-deoxy-7-phosphoheptulonate synthase: CKA34_07970, CKA34_13580.
(2) 2-Dehydro-3-deoxy-D-arabino-heptonate 7-phosphate <=> 3-Dehydroquinate. 2-Dehydro-3-deoxy-D-arabino-heptonate 7-phosphate <=> 3-Dehydroquinate + Orthophosphate (R03083, EC 4.2.3.4). Catalysed by 3-dehydroquinate synthase: CKA34_19410.
(3) 3-Dehydroquinate <=> 3-Dehydroshikimate. 3-Dehydroquinate <=> 3-Dehydroshikimate + H2O (R03084, EC 4.2.1.10). Catalysed by 3-dehydroquinate dehydratase II: aroQ (CKA34_10295).
(4) 3-Dehydroshikimate <=> Shikimate. Shikimate + NADP+ <=> 3-Dehydroshikimate + NADPH + H+ (R02413, EC 1.1.1.25). Catalysed by shikimate dehydrogenase: CKA34_02865.
(5) Shikimate <=> Shikimate 3-phosphate. ATP + Shikimate <=> ADP + Shikimate 3-phosphate (R02412, EC 2.7.1.71). Catalysed by shikimate kinase: CKA34_19415.
(6) Shikimate 3-phosphate <=> 5-O-(1-Carboxyvinyl)-3-phosphoshikimate. Phosphoenolpyruvate + Shikimate 3-phosphate <=> Orthophosphate + 5-O-(1-Carboxyvinyl)-3-phosphoshikimate (R03460, EC 2.5.1.19). Catalysed by 3-phosphoshikimate 1-carboxyvinyltransferase: aroA (CKA34_03445), CKA34_07365.
(7) 5-O-(1-Carboxyvinyl)-3-phosphoshikimate <=> Chorismate. 5-O-(1-Carboxyvinyl)-3-phosphoshikimate <=> Chorismate + Orthophosphate (R01714, EC 4.2.3.5). Catalysed by chorismate synthase: CKA34_07610.

[Tryptophan biosynthesis, chorismate => tryptophan (module M00023, complete in this genome)]
(1) Chorismate <=> Anthranilate. Chorismate + Ammonia <=> Anthranilate + Pyruvate + H2O (R00985, EC 4.1.3.27). Catalysed by anthranilate synthase: CKA34_15835. Alternatively: Chorismate + L-Glutamine <=> Anthranilate + Pyruvate + L-Glutamate (R00986, EC 4.1.3.27). Catalysed by anthranilate synthase: CKA34_15835.
(2) Anthranilate <=> N-(5-Phospho-D-ribosyl)anthranilate. N-(5-Phospho-D-ribosyl)anthranilate + Diphosphate <=> Anthranilate + 5-Phospho-alpha-D-ribose 1-diphosphate (R01073, EC 2.4.2.18). Catalysed by anthranilate phosphoribosyltransferase: trpD (CKA34_12630).
(3) N-(5-Phospho-D-ribosyl)anthranilate <=> 1-(2-Carboxyphenylamino)-1-deoxy-D-ribulose 5-phosphate (R03509, EC 5.3.1.24). Catalysed by phosphoribosylanthranilate isomerase: CKA34_02955.
(4) 1-(2-Carboxyphenylamino)-1-deoxy-D-ribulose 5-phosphate <=> Indoleglycerol phosphate. 1-(2-Carboxyphenylamino)-1-deoxy-D-ribulose 5-phosphate <=> Indoleglycerol phosphate + CO2 + H2O (R03508, EC 4.1.1.48). Catalysed by indole-3-glycerol phosphate synthase: CKA34_12635.
(5) Indoleglycerol phosphate <=> L-Tryptophan. L-Serine + Indoleglycerol phosphate <=> L-Tryptophan + D-Glyceraldehyde 3-phosphate + H2O (R02722, EC 4.2.1.20). Catalysed by tryptophan synthase alpha chain: CKA34_02965; tryptophan synthase beta chain: trpB (CKA34_02960).

[Glyoxylate cycle (module M00012, complete in this genome)]
(1) Acetyl-CoA + Oxaloacetate <=> Citrate. Citrate + CoA <=> Acetyl-CoA + H2O + Oxaloacetate (R00351, EC 2.3.3.1). Catalysed by citrate synthase: gltA (CKA34_12005), CKA34_12665, CKA34_12670.
(2) Citrate <=> cis-Aconitate. Citrate <=> cis-Aconitate + H2O (R01325, EC 4.2.1.3). Catalysed by aconitate hydratase: acnA (CKA34_00375).
(3) cis-Aconitate <=> Isocitrate. Isocitrate <=> cis-Aconitate + H2O (R01900, EC 4.2.1.3). Catalysed by aconitate hydratase: acnA.
(4) Isocitrate <=> Glyoxylate. Isocitrate <=> Succinate + Glyoxylate (R00479, EC 4.1.3.1). Catalysed by isocitrate/methylisocitrate lyase: CKA34_22085.
(5) Acetyl-CoA + Glyoxylate <=> (S)-Malate. (S)-Malate + CoA <=> Acetyl-CoA + H2O + Glyoxylate (R00472, EC 2.3.3.9). Catalysed by malate synthase: CKA34_03115.
(6) (S)-Malate <=> Oxaloacetate. (S)-Malate + NAD+ <=> Oxaloacetate + NADH + H+ (R00342, EC 1.1.1.37). Catalysed by malate dehydrogenase: mdh (CKA34_00130).

[Threonine biosynthesis, aspartate => homoserine => threonine (module M00018, complete in this genome)]
(1) L-Aspartate <=> 4-Phospho-L-aspartate. ATP + L-Aspartate <=> ADP + 4-Phospho-L-aspartate (R00480, EC 2.7.2.4). Catalysed by aspartate kinase: CKA34_19060.
(2) 4-Phospho-L-aspartate <=> L-Aspartate 4-semialdehyde. L-Aspartate 4-semialdehyde + Orthophosphate + NADP+ <=> 4-Phospho-L-aspartate + NADPH + H+ (R02291, EC 1.2.1.11). Catalysed by aspartate-semialdehyde dehydrogenase: CKA34_02725.
(3) L-Aspartate 4-semialdehyde <=> L-Homoserine. L-Homoserine + NAD+ <=> L-Aspartate 4-semialdehyde + NADH + H+ (R01773, EC 1.1.1.3). Catalysed by homoserine dehydrogenase: CKA34_11785. Alternatively: L-Homoserine + NADP+ <=> L-Aspartate 4-semialdehyde + NADPH + H+ (R01775, EC 1.1.1.3). Catalysed by homoserine dehydrogenase: CKA34_11785.
(4) L-Homoserine <=> O-Phospho-L-homoserine. ATP + L-Homoserine <=> ADP + O-Phospho-L-homoserine (R01771, EC 2.7.1.39). Catalysed by homoserine kinase type II: CKA34_07725.
(5) O-Phospho-L-homoserine <=> L-Threonine. O-Phospho-L-homoserine + H2O <=> L-Threonine + Orthophosphate (R01466, EC 4.2.3.1). Catalysed by threonine synthase: CKA34_07815.

[Trehalose biosynthesis, D-glucose-1P => trehalose (module M00565, complete in this genome)]
(1) D-Glucose 1-phosphate <=> ADP-glucose. ATP + D-Glucose 1-phosphate <=> Diphosphate + ADP-glucose (R00948, EC 2.7.7.27). Catalysed by glucose-1-phosphate adenylyltransferase: glgC (CKA34_18130).
(2) ADP-glucose <=> Amylose. ADP-glucose + Amylose <=> ADP + Amylose (R02421, EC 2.4.1.21). Catalysed by starch synthase: CKA34_18135.
(3) Amylose <=> Starch (R02110, EC 2.4.1.18). Catalysed by 1,4-alpha-glucan branching enzyme: CKA34_18125, CKA34_28890.
(4) Starch <=> Maltodextrin. Starch + n H2O <=> (n+1) Maltodextrin (R11261, EC 3.2.1.68). Catalysed by isoamylase: glgX (CKA34_28870).
(5) Maltodextrin <=> 1-alpha-D-[(1->4)-alpha-D-Glucosyl](n-1)-alpha-D-glucopyranoside (R01824, EC 5.4.99.15). Catalysed by (1->4)-alpha-D-glucan 1-alpha-D-glucosylmutase: treY (CKA34_28875).
(6) 1-alpha-D-[(1->4)-alpha-D-Glucosyl](n-1)-alpha-D-glucopyranoside <=> alpha,alpha-Trehalose. 1-alpha-D-[(1->4)-alpha-D-Glucosyl](n-1)-alpha-D-glucopyranoside + H2O <=> alpha,alpha-Trehalose + Maltodextrin (R11256, EC 3.2.1.141). Catalysed by maltooligosyltrehalose trehalohydrolase: treZ (CKA34_28880).

[Leucine biosynthesis, 2-oxoisovalerate => 2-oxoisocaproate (module M00432, complete in this genome)]
(1) 3-Methyl-2-oxobutanoic acid + Acetyl-CoA <=> alpha-Isopropylmalate. alpha-Isopropylmalate + CoA <=> Acetyl-CoA + 3-Methyl-2-oxobutanoic acid + H2O (R01213, EC 2.3.3.13). Catalysed by 2-isopropylmalate synthase: CKA34_09100, leuA (CKA34_15770), leuA (CKA34_23375), CKA34_30405.
(2) alpha-Isopropylmalate <=> (2R,3S)-3-Isopropylmalate. alpha-Isopropylmalate <=> 2-Isopropylmaleate + H2O (R03968, EC 4.2.1.33). Catalysed by 3-isopropylmalate/(R)-2-methylmalate dehydratase large subunit: leuC (CKA34_00490); 3-isopropylmalate/(R)-2-methylmalate dehydratase small subunit: leuD (CKA34_02685). Then: (2R,3S)-3-Isopropylmalate <=> 2-Isopropylmaleate + H2O (R04001, EC 4.2.1.33). Catalysed by 3-isopropylmalate/(R)-2-methylmalate dehydratase large subunit: leuC; 3-isopropylmalate/(R)-2-methylmalate dehydratase small subunit: leuD.
(3) (2R,3S)-3-Isopropylmalate => 4-Methyl-2-oxopentanoate. (2R,3S)-3-Isopropylmalate + NAD+ <=> (2S)-2-Isopropyl-3-oxosuccinate + NADH + H+ (R04426, EC 1.1.1.85). Catalysed by 3-isopropylmalate dehydrogenase: leuB (CKA34_02695), CKA34_30320. Then: 4-Methyl-2-oxopentanoate + CO2 <=> (2S)-2-Isopropyl-3-oxosuccinate (R01652). Non-enzymatic.

[dTDP-L-Rha biosynthesis, Glc-1P => dTDP-L-Rha (module M00793, complete in this genome)]
(1) D-Glucose 1-phosphate <=> dTDP-glucose. dTTP + D-Glucose 1-phosphate <=> Diphosphate + dTDP-glucose (R02328, EC 2.7.7.24). Catalysed by glucose-1-phosphate thymidylyltransferase: rfbA (CKA34_02375).
(2) dTDP-glucose <=> dTDP-4-oxo-6-deoxy-D-glucose. dTDP-glucose <=> dTDP-4-oxo-6-deoxy-D-glucose + H2O (R06513, EC 4.2.1.46). Catalysed by dTDP-glucose 4,6-dehydratase: rfbB (CKA34_02385).
(3) dTDP-4-oxo-6-deoxy-D-glucose <=> dTDP-4-dehydro-beta-L-rhamnose (R06514, EC 5.1.3.13). Catalysed by dTDP-4-dehydrorhamnose 3,5-epimerase: rfbC (CKA34_02370).
(4) dTDP-4-dehydro-beta-L-rhamnose <=> dTDP-L-rhamnose. dTDP-L-rhamnose + NADP+ <=> dTDP-4-dehydro-beta-L-rhamnose + NADPH + H+ (R02777, EC 1.1.1.133). Catalysed by dTDP-4-dehydrorhamnose reductase: rfbD (CKA34_02380).

[Phenylalanine biosynthesis, chorismate => phenylpyruvate => phenylalanine (module M00024, complete in this genome)]
(1) Chorismate <=> Prephenate (R01715, EC 5.4.99.5). Catalysed by chorismate mutase: CKA34_00455.
(2) Prephenate <=> Phenylpyruvate. Prephenate <=> Phenylpyruvate + H2O + CO2 (R01373, EC 4.2.1.51). Catalysed by prephenate dehydratase: CKA34_03645.
(3) Phenylpyruvate <=> L-Phenylalanine. L-Phenylalanine + 2-Oxoglutarate <=> Phenylpyruvate + L-Glutamate (R00694, EC 2.6.1.1, 2.6.1.57, 2.6.1.9). Catalysed by aspartate aminotransferase: CKA34_15440, CKA34_17080, CKA34_21090; histidinol-phosphate aminotransferase: CKA34_08000, CKA34_08805, CKA34_19335; aromatic-amino-acid transaminase: CKA34_24880.

[Tyrosine biosynthesis, chorismate => arogenate => tyrosine (module M00040, complete in this genome)]
(1) Chorismate <=> Prephenate. Reaction R01715 (CKA34_00455), as in step 1 of module M00024.
(2) Prephenate <=> L-Arogenate. Oxaloacetate + L-Arogenate <=> L-Aspartate + Prephenate (R01731, EC 2.6.1.57). Catalysed by aromatic-amino-acid transaminase: CKA34_24880.
(3) L-Arogenate <=> L-Tyrosine. L-Arogenate + NAD+ <=> L-Tyrosine + CO2 + NADH + H+ (R00732, EC 1.3.1.43). Catalysed by cyclohexadieny/prephenate dehydrogenase: CKA34_19330.

[Cysteine biosynthesis, serine => cysteine (module M00021, complete in this genome)]
(1) L-Serine <=> O-Acetyl-L-serine. L-Serine + Acetyl-CoA <=> O-Acetyl-L-serine + CoA (R00586, EC 2.3.1.30). Catalysed by serine O-acetyltransferase: cysE (CKA34_11890), cysE (CKA34_18270).
(2) O-Acetyl-L-serine + Hydrogen sulfide <=> L-Cysteine. O-Acetyl-L-serine + Hydrogen sulfide <=> L-Cysteine + Acetate (R00897, EC 2.5.1.47). Catalysed by cysteine synthase: cysK (CKA34_05070), CKA34_11470.

[C10-C20 isoprenoid biosynthesis, bacteria (module M00364, complete in this genome)]
(1) Dimethylallyl diphosphate + Isopentenyl diphosphate <=> Geranyl diphosphate. Dimethylallyl diphosphate + Isopentenyl diphosphate <=> Diphosphate + Geranyl diphosphate (R01658, EC 2.5.1.1). Catalysed by farnesyl diphosphate synthase: CKA34_01285.
(2) Geranyl diphosphate + Isopentenyl diphosphate <=> trans,trans-Farnesyl diphosphate. Geranyl diphosphate + Isopentenyl diphosphate <=> Diphosphate + trans,trans-Farnesyl diphosphate (R02003, EC 2.5.1.10). Catalysed by farnesyl diphosphate synthase: CKA34_01285.
(3) trans,trans-Farnesyl diphosphate + Isopentenyl diphosphate <=> Geranylgeranyl diphosphate. Reaction R02061. No gene is listed for this step.

[Heme biosynthesis, plants and bacteria, glutamate => heme (module M00121, partly present)]
(1) L-Glutamate <=> L-Glutamyl-tRNA(Glu). tRNA(Glu) + L-Glutamate + ATP <=> L-Glutamyl-tRNA(Glu) + Diphosphate + AMP (R05578, EC 6.1.1.17). Catalysed by glutamyl-tRNA synthetase: CKA34_18450.
(2) L-Glutamyl-tRNA(Glu) <=> (S)-4-Amino-5-oxopentanoate. Reaction R04109. No gene is listed for this step.
(3) (S)-4-Amino-5-oxopentanoate <=> 5-Aminolevulinate. 5-Aminolevulinate <=> (S)-4-Amino-5-oxopentanoate (R02272, EC 5.4.3.8). Catalysed by glutamate-1-semialdehyde 2,1-aminomutase: CKA34_02190.
(4) 5-Aminolevulinate <=> Porphobilinogen. 2 5-Aminolevulinate <=> Porphobilinogen + 2 H2O (R00036, EC 4.2.1.24). Catalysed by porphobilinogen synthase: CKA34_09550.
(5) Porphobilinogen <=> Hydroxymethylbilane. 4 Porphobilinogen + H2O <=> Hydroxymethylbilane + 4 Ammonia (R00084, EC 2.5.1.61). Catalysed by hydroxymethylbilane synthase: CKA34_00195.
(6) Hydroxymethylbilane <=> Uroporphyrinogen III. Hydroxymethylbilane <=> Uroporphyrinogen III + H2O (R03165, EC 4.2.1.75). Catalysed by uroporphyrinogen-III synthase: CKA34_00200.
(7) Uroporphyrinogen III <=> Coproporphyrinogen III. Uroporphyrinogen III <=> Coproporphyrinogen III + 4 CO2 (R03197, EC 4.1.1.37). Catalysed by uroporphyrinogen decarboxylase: CKA34_02850.
(8) Coproporphyrinogen III <=> Protoporphyrinogen IX. Coproporphyrinogen III + Oxygen <=> Protoporphyrinogen IX + 2 CO2 + 2 H2O (R03220, EC 1.3.3.3). Catalysed by coproporphyrinogen III oxidase: CKA34_15675. Alternatively: Coproporphyrinogen III + 2 S-Adenosyl-L-methionine <=> Protoporphyrinogen IX + 2 CO2 + 2 L-Methionine + 2 5'-Deoxyadenosine (R06895, EC 1.3.98.3). Catalysed by oxygen-independent coproporphyrinogen III oxidase: hemN (CKA34_27525).
(9) Protoporphyrinogen IX => Protoporphyrin. Protoporphyrinogen IX + 3 Acceptor <=> Protoporphyrin + 3 Reduced acceptor (R12605, EC 1.3.99.-). Catalysed by protoporphyrinogen IX oxidase: CKA34_02845.
(10) Protoporphyrin <=> Heme. Protoporphyrin + Fe2+ <=> Heme + 2 H+ (R00310, EC 4.98.1.1). Catalysed by protoporphyrin/coproporphyrin ferrochelatase: CKA34_17945.

[Riboflavin biosynthesis, plants and bacteria, GTP => riboflavin/FMN/FAD (module M00125, partly present)]
(1) GTP <=> 2,5-Diamino-6-(5-phospho-D-ribosylamino)pyrimidin-4(3H)-one. GTP + 4 H2O <=> Formate + 2,5-Diamino-6-(5-phospho-D-ribosylamino)pyrimidin-4(3H)-one + 2 Orthophosphate (R00425, EC 3.5.4.25). Catalysed by 3,4-dihydroxy 2-butanone 4-phosphate synthase / GTP cyclohydrolase II: ribB (CKA34_07605).
(2) 2,5-Diamino-6-(5-phospho-D-ribosylamino)pyrimidin-4(3H)-one <=> 5-Amino-6-(5'-phosphoribosylamino)uracil. 2,5-Diamino-6-(5-phospho-D-ribosylamino)pyrimidin-4(3H)-one + H2O <=> 5-Amino-6-(5'-phosphoribosylamino)uracil + Ammonia (R03459, EC 3.5.4.26). Catalysed by diaminohydroxyphosphoribosylaminopyrimidine deaminase / 5-amino-6-(5-phosphoribosylamino)uracil reductase: ribD (CKA34_09580).
(3) 5-Amino-6-(5'-phosphoribosylamino)uracil <=> 5-Amino-6-(5'-phospho-D-ribitylamino)uracil. 5-Amino-6-(5'-phospho-D-ribitylamino)uracil + NADP+ <=> 5-Amino-6-(5'-phosphoribosylamino)uracil + NADPH + H+ (R03458, EC 1.1.1.193). Catalysed by diaminohydroxyphosphoribosylaminopyrimidine deaminase / 5-amino-6-(5-phosphoribosylamino)uracil reductase: ribD.
(4) 5-Amino-6-(5'-phospho-D-ribitylamino)uracil <=> 5-Amino-6-(1-D-ribitylamino)uracil. Reaction R07280. No gene is listed for this step.
(5) New starting compound: D-Ribulose 5-phosphate <=> L-3,4-Dihydroxybutan-2-one 4-phosphate. D-Ribulose 5-phosphate <=> L-3,4-Dihydroxybutan-2-one 4-phosphate + Formate (R07281, EC 4.1.99.12). Catalysed by 3,4-dihydroxy 2-butanone 4-phosphate synthase: ribB (CKA34_29380); 3,4-dihydroxy 2-butanone 4-phosphate synthase / GTP cyclohydrolase II: ribB.
(6) 5-Amino-6-(1-D-ribitylamino)uracil + L-3,4-Dihydroxybutan-2-one 4-phosphate <=> 6,7-Dimethyl-8-(D-ribityl)lumazine. 5-Amino-6-(1-D-ribitylamino)uracil + L-3,4-Dihydroxybutan-2-one 4-phosphate <=> 6,7-Dimethyl-8-(D-ribityl)lumazine + 2 H2O + Orthophosphate (R04457, EC 2.5.1.78). Catalysed by 6,7-dimethyl-8-ribityllumazine synthase: CKA34_09605, CKA34_14990.
(7) 6,7-Dimethyl-8-(D-ribityl)lumazine <=> Riboflavin. 2 6,7-Dimethyl-8-(D-ribityl)lumazine <=> Riboflavin + 5-Amino-6-(1-D-ribitylamino)uracil (R00066, EC 2.5.1.9). Catalysed by riboflavin synthase: CKA34_09585.
(8) Riboflavin <=> FMN. ATP + Riboflavin <=> ADP + FMN (R00549, EC 2.7.1.26). Catalysed by riboflavin kinase / FMN adenylyltransferase: ribF (CKA34_07085).
(9) FMN <=> FAD. ATP + FMN <=> Diphosphate + FAD (R00161, EC 2.7.7.2). Catalysed by riboflavin kinase / FMN adenylyltransferase: ribF.

[Lysine biosynthesis, DAP aminotransferase pathway, aspartate => lysine (module M00527, partly present)]
(1) L-Aspartate <=> 4-Phospho-L-aspartate. Reaction R00480 (CKA34_19060), as in step 1 of module M00018.
(2) 4-Phospho-L-aspartate <=> L-Aspartate 4-semialdehyde. Reaction R02291 (CKA34_02725), as in step 2 of module M00018.
(3) L-Aspartate 4-semialdehyde <=> (2S,4S)-4-Hydroxy-2,3,4,5-tetrahydrodipicolinate. L-Aspartate 4-semialdehyde + Pyruvate <=> (2S,4S)-4-Hydroxy-2,3,4,5-tetrahydrodipicolinate + H2O (R10147, EC 4.3.3.7). Catalysed by 4-hydroxy-tetrahydrodipicolinate synthase: CKA34_07735, CKA34_08915, dapA (CKA34_11160), CKA34_20835, CKA34_21955, CKA34_22040, dapA (CKA34_26420), CKA34_28285, CKA34_30205.
(4) (2S,4S)-4-Hydroxy-2,3,4,5-tetrahydrodipicolinate <=> 2,3,4,5-Tetrahydrodipicolinate. 2,3,4,5-Tetrahydrodipicolinate + NAD+ + H2O <=> (2S,4S)-4-Hydroxy-2,3,4,5-tetrahydrodipicolinate + NADH + H+ (R04198, EC 1.17.1.8). Catalysed by 4-hydroxy-tetrahydrodipicolinate reductase: CKA34_04075. Alternatively: 2,3,4,5-Tetrahydrodipicolinate + NADP+ + H2O <=> (2S,4S)-4-Hydroxy-2,3,4,5-tetrahydrodipicolinate + NADPH + H+ (R04199, EC 1.17.1.8). Catalysed by 4-hydroxy-tetrahydrodipicolinate reductase: CKA34_04075.
(5) 2,3,4,5-Tetrahydrodipicolinate <=> LL-2,6-Diaminoheptanedioate. Reaction R07613. No gene is listed for this step.
(6) LL-2,6-Diaminoheptanedioate <=> meso-2,6-Diaminoheptanedioate (R02735, EC 5.1.1.7). Catalysed by diaminopimelate epimerase: CKA34_00425.
(7) meso-2,6-Diaminoheptanedioate <=> L-Lysine. meso-2,6-Diaminoheptanedioate <=> L-Lysine + CO2 (R00451, EC 4.1.1.20). Catalysed by diaminopimelate decarboxylase: lysA (CKA34_19265), CKA34_19760.

[Siroheme biosynthesis, glutamyl-tRNA => siroheme (module M00846, partly present)]
(1) L-Glutamyl-tRNA(Glu) <=> (S)-4-Amino-5-oxopentanoate. Reaction R04109. No gene is listed for this step.
(2) (S)-4-Amino-5-oxopentanoate <=> 5-Aminolevulinate. Reaction R02272 (CKA34_02190), as in step 3 of module M00121.
(3) 5-Aminolevulinate <=> Porphobilinogen. Reaction R00036 (CKA34_09550), as in step 4 of module M00121.
(4) Porphobilinogen <=> Hydroxymethylbilane. Reaction R00084 (CKA34_00195), as in step 5 of module M00121.
(5) Hydroxymethylbilane <=> Uroporphyrinogen III. Reaction R03165 (CKA34_00200), as in step 6 of module M00121.
(6) Uroporphyrinogen III <=> Precorrin 2. 2 S-Adenosyl-L-methionine + Uroporphyrinogen III <=> 2 S-Adenosyl-L-homocysteine + Precorrin 2 (R03194, EC 2.1.1.107). Catalysed by uroporphyrin-III C-methyltransferase / precorrin-2 dehydrogenase / sirohydrochlorin ferrochelatase: cobA (CKA34_12165); uroporphyrin-III C-methyltransferase: cobA (CKA34_13985).
(7) Precorrin 2 <=> Sirohydrochlorin. Precorrin 2 + NAD+ <=> Sirohydrochlorin + NADH + H+ (R03947, EC 1.3.1.76). Catalysed by uroporphyrin-III C-methyltransferase / precorrin-2 dehydrogenase / sirohydrochlorin ferrochelatase: cobA.
(8) Sirohydrochlorin <=> Siroheme. Siroheme + 2 H+ <=> Fe2+ + Sirohydrochlorin (R02864, EC 4.99.1.4). Catalysed by uroporphyrin-III C-methyltransferase / precorrin-2 dehydrogenase / sirohydrochlorin ferrochelatase: cobA.

[Ornithine-ammonia cycle (module M00978, partly present)]
(1) Ammonia <=> L-Glutamine. ATP + L-Glutamate + Ammonia <=> ADP + Orthophosphate + L-Glutamine (R00253, EC 6.3.1.2). Catalysed by glutamine synthetase: CKA34_06090, CKA34_06620, CKA34_08740, glnA (CKA34_12385), CKA34_14950, glnT (CKA34_31840).
